One subsystem of Lactobacillus plantarum strain O2T60C (Tjmoutinho/Lactobacillus), a genome-scale metabolic model of Lactiplantibacillus plantarum: 7 reactions and 4 genes.
The model file names no subsystems; reactions are grouped by the subsystem or pathway that their identifiers have in BiGG, VMH, KEGG or MetaCyc, so a group may be only a fragment of its pathway.

1. N6-Acetyl-LL-2,6-diaminoheptanedioate amidohydrolase, EC 3.5.1.47
   H2O + N-acetyl-LL-2,6-diaminopimelate ⇌ Acetate + LL-2,6-Diaminopimelate  (cytosol)
   Genes: 1590_._479_._peg_._1356

2. LL-2,6-Diaminoheptanedioate 2-epimerase, EC 5.1.1.7
   LL-2,6-Diaminopimelate ⇌ meso-2,6-Diaminopimelate  (cytosol)
   Genes: 1590_._479_._peg_._731

3. meso-2,6-diaminoheptanedioate carboxy-lyase (L-lysine-forming), EC 4.1.1.20
   H+ + meso-2,6-Diaminopimelate ⇌ CO2 + L-Lysine  (cytosol)
   Genes: 1590_._479_._peg_._3168

4. UDP-N-acetylmuramoyl-L-alanyl-D-glutamate:(L)-meso-2,6-diaminoheptanedioate gamma-ligase (ADP-forming), EC 6.3.2.13
   ATP + meso-2,6-Diaminopimelate + UDP-N-acetylmuramoyl-L-alanyl-D-glutamate → ADP + Phosphate + H+ + UDP-N-acetylmuramoyl-L-alanyl-D-gamma-glutamyl-meso-2-6-diaminopimelate  (cytosol)

5. UDP-N-acetylmuramoyl-L-alanyl-D-glutamyl-meso-2,6-diaminoheptanedioate:D-alanyl-D-alanine ligase(ADP-forming), EC 6.3.2.10, 6.3.2.15
   ATP + Ala-Ala + UDP-N-acetylmuramoyl-L-alanyl-D-gamma-glutamyl-meso-2-6-diaminopimelate → ADP + Phosphate + H+ + UDP-N-acetylmuramoyl-L-alanyl-D-glutamyl-6-carboxy-L-lysyl-D-alanyl- D-alanine  (cytosol)

6. rxn03012, EC 3.5.99.-
   L-2-Amino-6-oxopimelate → H2O + H+ + tetrahydrodipicolinate  (cytosol)

7. Acetyl-CoA:L-2,3,4,5-tetrahydrodipicolinate N2-acetyltransferase, EC 2.3.1.89
   H2O + Acetyl-CoA + tetrahydrodipicolinate ⇌ CoA + L-2-Acetamido-6-oxopimelate  (cytosol)
   Genes: 1590_._479_._peg_._1357

Subsystem: Lysine biosynthesis